blankName (saracardoso/Metabolic_Models): Riboflavin metabolism
Organism: Homo sapiens
6 reactions and 13 genes.

1. MAR06509, EC 3.6.1.9, 3.6.1.18
   FAD + H2O => AMP + FMN + 2 H+  (cytosol)
   Genes: ENPP3 or ENPP1
   Evidence: PMID 11579996, 11946484, 1315502, 5636362, 8881717, 9211338 Closed in the default model.

2. MAR06507, EC 3.1.3.2
   FMN + H2O => Pi + riboflavin  (cytosol)
   Genes: ACP3 or ACP5 or ACP4 or ACP1 or PXYLP1 or ACP6 or ACP7
   Evidence: PMID 12623014, 14630025 Closed in the default model.

3. MAR06506, EC 2.7.1.26
   ATP + riboflavin => ADP + FMN + H+  (cytosol)
   Genes: RFK
   Evidence: PMID 12623014, 14630025 Closed in the default model.

4. MAR06508, EC 2.7.7.2
   ATP + FMN + H+ => FAD + PPi  (cytosol)
   Genes: FLAD1 or LENEP
   Evidence: PMID 16643857, 2157358, 6298797 Closed in the default model.

5. MAR06510, EC 1.5.1.38
   FAD + H+ + NADH => FADH2 + NAD+  (cytosol)
   Evidence: PMID 10620517 Closed in the default model.

6. MAR06511, EC 1.5.1.30
   FAD + H+ + NADPH => FADH2 + NADP+  (cytosol)
   Genes: BLVRB
   Evidence: PMID 10620517

Genes: RFK, ACP3, ACP5, ACP4, ACP1, PXYLP1, ACP6, ACP7, FLAD1, LENEP, ENPP3, ENPP1, BLVRB